A KEGG organism pathway
Organism: Halioglobus sp. Uisw_031 (Prokaryotes > Bacteria > other Gammaproteobacteria > Halioglobus)
The steps and any description are KEGG's general ones. This genome's genes are matched to them by orthology.
Only part of this genome's gene assignments is listed here.

Reactions
N-Acetyl-L-glutamate 5-phosphate => N-Acetyl-L-glutamate 5-semialdehyde. N-Acetyl-L-glutamate 5-semialdehyde + Orthophosphate + NADP+ <=> N-Acetyl-L-glutamate 5-phosphate + NADPH + H+ (R03443, EC 1.2.1.38). Catalysed by N-acetyl-gamma-glutamyl-phosphate reductase: argC (ABXT62_14570).
2-Oxoglutarate => Succinyl-CoA. 2-Oxoglutarate + CoA + NAD+ <=> Succinyl-CoA + CO2 + NADH + H+ (R08549, EC 1.2.1.105). Catalysed by dihydrolipoyl dehydrogenase: lpdA (ABXT62_08830).
2-Oxoadipate => Glutaryl-CoA. 2-Oxoadipate + CoA + NAD+ <=> Glutaryl-CoA + CO2 + NADH + H+ (R01933, EC 1.2.1.-). Catalysed by dihydrolipoyl dehydrogenase: lpdA.
Pyruvate => Acetyl-CoA. Pyruvate + CoA + NAD+ <=> Acetyl-CoA + CO2 + NADH + H+ (R00209, EC 1.2.1.104). Catalysed by dihydrolipoyl dehydrogenase: lpdA.
3-Methyl-2-oxobutanoic acid => 2-Methylpropanoyl-CoA. 3-Methyl-2-oxobutanoic acid + CoA + NAD+ <=> 2-Methylpropanoyl-CoA + CO2 + NADH + H+ (R01210, EC 1.2.1.25). Catalysed by dihydrolipoyl dehydrogenase: lpdA.
(S)-3-Methyl-2-oxopentanoic acid => (S)-2-Methylbutanoyl-CoA. (S)-3-Methyl-2-oxopentanoic acid + CoA + NAD+ <=> (S)-2-Methylbutanoyl-CoA + CO2 + NADH + H+ (R03171, EC 1.2.1.25). Catalysed by dihydrolipoyl dehydrogenase: lpdA.
4-Methyl-2-oxopentanoate => 3-Methylbutanoyl-CoA. 4-Methyl-2-oxopentanoate + CoA + NAD+ <=> 3-Methylbutanoyl-CoA + CO2 + NADH + H+ (R01651, EC 1.2.1.25). Catalysed by dihydrolipoyl dehydrogenase: lpdA.

Name of this pathway: 2-Oxocarboxylic acid metabolism - Halioglobus sp. Uisw_031
KEGG pathway haui01210
Class: Pathway map
